One subsystem of Path2Models BMID000000140245, a genome-scale metabolic model of Mycobacterium rhodesiae (strain NBB3): 13 reactions and 5 genes.
The model assigns no subsystems; reactions are grouped by the KEGG pathway of their KEGG reaction, so a group may be only a fragment of its pathway. Arrows are two-way because the pipeline did not curate directions.

1. R07858
   Isorenieratene <-> beta-Isorenieratene  (intracellular)
   Genes: MycrhN_3658
   KEGG R07858

2. R07857
   all-trans-beta-carotene <-> beta-Isorenieratene  (intracellular)
   Genes: MycrhN_3658
   KEGG R07857

3. carotenoid beta-end group lyase (decyclizing), EC 5.5.1.-, 5.5.1.19
   neurosporene <-> beta-zeacarotene  (intracellular)
   Genes: MycrhN_1756
   KEGG R04801

4. carotenoid beta-end group lyase (decyclizing), EC 5.5.1.19
   beta-zeacarotene <-> 7,8-Dihydro-beta-carotene  (intracellular)
   Genes: MycrhN_1756
   KEGG R07856

5. carotenoid beta-end group lyase (decyclizing), EC 5.5.1.19
   all-trans-beta-carotene <-> gamma-carotene  (intracellular)
   Genes: MycrhN_1756
   KEGG R03824

6. R07541
   gamma-carotene <-> Chlorobactene  (intracellular)
   Genes: MycrhN_3658
   KEGG R07541

7. carotenoid beta-end group lyase (decyclizing), EC 5.5.1.19
   lycopene <-> gamma-carotene  (intracellular)
   Genes: MycrhN_1756
   KEGG R05341

8. carotenoid beta-end group lyase (decyclizing), EC 5.5.1.-, 5.5.1.19
   delta-carotene <-> alpha-carotene  (intracellular)
   Genes: MycrhN_1756
   KEGG R06962

9. Geranylgeranyl-diphosphate:geranylgeranyl-diphosphate geranylgeranyltransferase, EC 2.5.1.32, 2.5.1.99
   2 Geranylgeranyl diphosphate <-> diphosphate(3-) + (1R,2R,3R)-prephytoene diphosphate  (intracellular)
   Genes: MycrhN_3656
   KEGG R02065

10. prephytoene diphosphate:geranylgeranyl-diphosphate geranylgeranyltransferase, EC 2.5.1.32
   diphosphate(3-) + 15-cis-phytoene <-> (1R,2R,3R)-prephytoene diphosphate  (intracellular)
   Genes: MycrhN_3656
   KEGG R04218

11. prephytoene diphosphate:geranylgeranyl-diphosphate geranylgeranyltransferase, EC 2.5.1.32, 2.5.1.99
   diphosphate(3-) + all-trans-phytoene <-> (1R,2R,3R)-prephytoene diphosphate  (intracellular)
   Genes: MycrhN_3656 or MetaCyc_GI37_3649_MONOMER
   KEGG R07270

12. farnesyl-diphosphate:farnesyl-diphosphate farnesyltransferase, EC 2.5.1.-, 2.5.1.103, 2.5.1.21, 2.5.1.96
   2 Farnesyl diphosphate <-> diphosphate(3-) + presqualene diphosphate  (intracellular)
   Genes: MetaCyc_GI37_3649_MONOMER
   KEGG R00702

13. 15-cis-phytoene:acceptor oxidoreductase, EC 1.3.99.-, 1.3.99.28, 1.3.99.29, 1.3.99.30, 1.3.99.31
   15-cis-phytoene + an oxidized electron acceptor <-> all-trans-phytofluene + AH2  (intracellular)
   Genes: MetaCyc_GI37_3648_MONOMER
   KEGG R09692

Genes: MycrhN_3658, MycrhN_1756, MycrhN_3656, MetaCyc_GI37_3649_MONOMER, MetaCyc_GI37_3648_MONOMER

Subsystem: Carotenoid biosynthesis